A KEGG organism pathway
Organism: Pseudomonas sp. NC02 (Prokaryotes > Bacteria > other Gammaproteobacteria > Pseudomonas)
Projected from a reference pathway through KEGG orthologs, so not all of it need apply to this organism.
Only part of this genome's gene assignments is listed here.

Genes:
  C0058_29045: DNA-directed RNA polymerase subunit alpha [K03040; EC 2.7.7.6]
  rpoB (C0058_29205): (GenBank) DNA-directed RNA polymerase subunit beta [K03043; EC 2.7.7.6]
  rpoC (C0058_29200): (GenBank) DNA-directed RNA polymerase subunit beta' [K03046; EC 2.7.7.6]
  C0058_31760: DNA-directed RNA polymerase subunit omega [K03060; EC 2.7.7.6]

This pathway is RNA polymerase - Pseudomonas sp. NC02.
KEGG pathway psnc03020
Class: Genetic Information Processing > Transcription
